Metabolic pathways - Tigriopus californicus (tidepool copepod) (part 5 of 8)
KEGG pathway tcf01100
Organism: Tigriopus californicus (tidepool copepod) (Eukaryotes > Animals > other Arthropods > Crustaceans)
Projected from a reference pathway through KEGG orthologs, so not all of it need apply to this organism.
Only part of this genome's gene assignments is listed here.

Further reactions:
UDP-glucuronate <=> UDP-D-xylose. UDP-glucuronate <=> UDP-D-xylose + CO2 (R01384, EC 4.1.1.35). Catalysed by UDP-glucuronate decarboxylase: 131891416.
N-Acetyl-D-glucosamine <=> N-Acetyl-D-glucosamine 6-phosphate. ATP + N-Acetyl-D-glucosamine <=> ADP + N-Acetyl-D-glucosamine 6-phosphate (R01201, EC 2.7.1.59). Catalysed by N-acetylglucosamine kinase: 131887274.
N-Acylsphingosine <=> Glucosylceramide. UDP-glucose + N-Acylsphingosine <=> UDP + Glucosylceramide (R01497, EC 2.4.1.80). Catalysed by ceramide glucosyltransferase: GlcT (131887467).
Lactosylceramide <=> Globotriaosylceramide. UDP-D-galactose + Lactosylceramide <=> UDP + Globotriaosylceramide (R05960, EC 2.4.1.228). Catalysed by lactosylceramide 4-alpha-galactosyltransferase: 131881666.
Lc3Cer <=> Lc4Cer. UDP-D-galactose + Lc3Cer <=> UDP + Lc4Cer (R06006, EC 2.4.1.86). Catalysed by beta-1,3-galactosyltransferase 5: 131890598.
Lc3Cer <=> Paragloboside. UDP-D-galactose + Lc3Cer <=> UDP + Paragloboside (R05977, EC 2.4.1.275, 2.4.1.-). Catalysed by beta-1,4-galactosyltransferase 1: 131884164; beta-1,4-galactosyltransferase 3: 131888568; beta-1,4-galactosyltransferase 4: 131888569.
L-Fucose 1-phosphate <=> GDP-L-fucose. GTP + L-Fucose 1-phosphate <=> Diphosphate + GDP-L-fucose (R01951, EC 2.7.7.30). Catalysed by fucose-1-phosphate guanylyltransferase: 131884571.
Hexadecanoic acid <=> Palmitoyl-CoA. ATP + Hexadecanoic acid + CoA <=> AMP + Palmitoyl-CoA + Diphosphate (R01280, EC 6.2.1.3). Catalysed by long-chain-fatty-acid---CoA ligase: 131884371, 131888358, 131892338; long-chain-fatty-acid---CoA ligase: 131888691.
Ubiquinone + NADH + H+ => Ubiquinol + NAD+. Ubiquinone + NADH + H+ + 4 H+ <=> Ubiquinol + NAD+ + 4 H+ (R11945, EC 7.1.1.2). Catalysed by NADH-ubiquinone oxidoreductase chain 1: ND1 (4788311); NADH-ubiquinone oxidoreductase chain 2: ND2 (4788313); NADH-ubiquinone oxidoreductase chain 3: ND3 (4788306); NADH-ubiquinone oxidoreductase chain 4: ND4 (4788318); NADH-ubiquinone oxidoreductase chain 5: ND5 (4788300); NADH dehydrogenase (ubiquinone) Fe-S protein 1: ND-75 (131881779); NADH dehydrogenase (ubiquinone) Fe-S protein 2: ND-49 (131890005); NADH dehydrogenase (ubiquinone) Fe-S protein 3: ND-30 (131885379); NADH dehydrogenase (ubiquinone) Fe-S protein 7: 131889388; NADH dehydrogenase (ubiquinone) Fe-S protein 8: ND-23 (131888840); NADH dehydrogenase (ubiquinone) flavoprotein 1: ND-51 (131884030); NADH dehydrogenase (ubiquinone) flavoprotein 2: ND-24 (131893079).
Ubiquinone + Succinate <=> Ubiquinol + Fumarate (R13223, EC 1.3.5.1). Catalysed by succinate dehydrogenase (ubiquinone) flavoprotein subunit: SdhA; succinate dehydrogenase (ubiquinone) iron-sulfur subunit: SdhB.
D-Ribose 5-phosphate <=> 5-Phospho-alpha-D-ribose 1-diphosphate. ATP + D-Ribose 5-phosphate <=> AMP + 5-Phospho-alpha-D-ribose 1-diphosphate (R01049, EC 2.7.6.1). Catalysed by ribose-phosphate pyrophosphokinase: Prps (131878396), 131880874.
(Glc)3 (GlcNAc)2 (Man)9 (PP-Dol)1 + Protein asparagine <=> Dolichyl diphosphate + (Glc)3 (GlcNAc)2 (Man)9 (Asn)1. Protein asparagine + G00008 <=> Dolichyl diphosphate + G00009 (R05976, EC 2.4.99.18). Catalysed by dolichyl-diphosphooligosaccharide---protein glycosyltransferase subunit 1 (ribophorin I): 131880672; dolichyl-diphosphooligosaccharide---protein glycosyltransferase subunit 2 (ribophorin II): OstDelta (131888720); dolichyl-diphosphooligosaccharide---protein glycosyltransferase subunit DAD1/OST2: Dad1 (131888683); dolichyl-diphosphooligosaccharide---protein glycosyltransferase subunit DDOST/WBP1: Ost48 (131888246).
ADP + Orthophosphate <=> ATP + H2O. ATP + H2O <=> ADP + Orthophosphate (R00086, EC 3.6.1.5). Catalysed by apyrase: 131879425, 131879484, 131879634, 131893176.
D-Ribose 5-phosphate + D-Glyceraldehyde 3-phosphate + L-Glutamine <=> Pyridoxal phosphate. D-Ribose 5-phosphate + D-Glyceraldehyde 3-phosphate + L-Glutamine <=> Pyridoxal phosphate + L-Glutamate + 3 H2O + Orthophosphate (R10089, EC 4.3.3.6). Catalysed by pyridoxal 5'-phosphate synthase pdxS subunit: 131877814; pyridoxal 5'-phosphate synthase pdxT subunit: 131877824.
Malonyl-[acyl-carrier protein] + Hexadecanoyl-[acp] <=> 3-Oxostearoyl-[acp]. Hexadecanoyl-[acp] + Malonyl-[acyl-carrier protein] <=> 3-Oxostearoyl-[acp] + Acyl-carrier protein + CO2 (R07762, EC 2.3.1.179, 2.3.1.199). Catalysed by 3-oxoacyl-[acyl-carrier-protein] synthase II: 131892828; elongation of very long chain fatty acids protein 6: Baldspot (131891901).
Hexadecanoic acid <=> Palmitoyl-CoA. Palmitoyl-CoA + H2O <=> CoA + Hexadecanoic acid (R01274, EC 3.1.2.2). Catalysed by acyl-coenzyme A thioesterase 1/2/4: 131887779.
Palmitoyl-CoA + Retinol <=> CoA + Retinyl palmitate (R02367, EC 2.3.1.76). Catalysed by diacylglycerol O-acyltransferase 1: mdy.
Retinol <=> Retinal. Retinol + NAD+ <=> Retinal + NADH + H+ (R02124, EC 1.1.1.1). Catalysed by S-(hydroxymethyl)glutathione dehydrogenase / alcohol dehydrogenase: 131880071; alcohol dehydrogenase, propanol-preferring: 131886828.
Retinal <=> beta-Carotene. beta-Carotene + Oxygen <=> 2 Retinal (R00032, EC 1.13.11.63). Catalysed by beta-carotene 15,15'-dioxygenase: 131893530.
Retinoate <=> all-trans-4-Hydroxyretinoic acid. Retinoate + [Reduced NADPH---hemoprotein reductase] + Oxygen <=> all-trans-4-Hydroxyretinoic acid + [Oxidized NADPH---hemoprotein reductase] + H2O (R08392, EC 1.14.14.1). Catalysed by cytochrome P450 family 1 subfamily A2: 131883248.
Links Retinol and Retinyl ester. Acyl-CoA + Retinol <=> CoA + Retinyl ester (R02366, EC 2.3.1.76). Catalysed by diacylglycerol O-acyltransferase 1: mdy.
11-cis-Retinol <=> 11-cis-Retinyl palmitate. Palmitoyl-CoA + 11-cis-Retinol <=> CoA + 11-cis-Retinyl palmitate (R08381, EC 2.3.1.76). Catalysed by diacylglycerol O-acyltransferase 1: mdy.
CoA <=> Acyl-carrier protein. CoA + Apo-[acyl-carrier protein] <=> Adenosine 3',5'-bisphosphate + Acyl-carrier protein (R01625, EC 2.7.8.-). Catalysed by 4'-phosphopantetheinyl transferase: 131889647.
Acetyl-CoA <=> Malonyl-CoA. Malonyl-CoA <=> Acetyl-CoA + CO2 (R00233, EC 4.1.1.9). Catalysed by malonyl-CoA decarboxylase: 131881572.
Malonyl-CoA <=> Very-long-chain 3-oxoacyl-CoA. Very-long-chain acyl-CoA + Malonyl-CoA <=> Very-long-chain 3-oxoacyl-CoA + CO2 + CoA (R10825, EC 2.3.1.199). Catalysed by elongation of very long chain fatty acids protein 6: Baldspot; elongation of very long chain fatty acids protein 5: 131892380; elongation of very long chain fatty acids protein 4: 131888772.
Acetoacetyl-CoA <=> Acetoacetate. Succinyl-CoA + Acetoacetate <=> Succinate + Acetoacetyl-CoA (R00410, EC 2.8.3.5). Catalysed by 3-oxoacid CoA-transferase: SCOT (131890998).
Acetoacetyl-CoA <=> Acetoacetate. ATP + Acetoacetate + CoA <=> AMP + Diphosphate + Acetoacetyl-CoA (R01357, EC 6.2.1.16). Catalysed by acetoacetyl-CoA synthetase: 131881284.
Cholesterol <=> 7-Dehydrocholesterol. Cholesterol + Oxygen + NADH + H+ <=> 7-Dehydrocholesterol + NAD+ + 2 H2O (R11007, EC 1.14.19.21). Catalysed by cholesterol 7-desaturase: nvd (131888659).
Cholesterol <=> 7-Dehydrocholesterol. Cholesterol + Oxygen + NADPH + H+ <=> 7-Dehydrocholesterol + NADP+ + 2 H2O (R11008, EC 1.14.19.21). Catalysed by cholesterol 7-desaturase: nvd.
Episterol <=> 5,7,24(28)-Ergostatrienol. Episterol + 2 Ferrocytochrome b5 + Oxygen + 2 H+ <=> 5,7,24(28)-Ergostatrienol + 2 Ferricytochrome b5 + 2 H2O (R07505). Catalysed by Delta7-sterol 5-desaturase: 131889752.
24-Methylenecholesterol <=> 24-epi-Campesterol. 24-Methylenecholesterol + NADPH + H+ <=> 24-epi-Campesterol + NADP+ (R11096, EC 1.3.1.-). Catalysed by Delta24-sterol reductase: 131880018, 131880020, 131882129.
Carnosine <=> beta-Alanyl-N(pi)-methyl-L-histidine. S-Adenosyl-L-methionine + Carnosine <=> S-Adenosyl-L-homocysteine + beta-Alanyl-N(pi)-methyl-L-histidine (R02144, EC 2.1.1.22). Catalysed by carnosine N-methyltransferase: 131889129, 131892005.
beta-Alanine <=> Carnosine. Carnosine + H2O <=> beta-Alanine + L-Histidine (R01166, EC 3.4.13.18). Catalysed by cytosolic nonspecific dipeptidase: Cndp2 (131880309).
3-Oxopropanoate <=> beta-Alanine. beta-Alanine + 2-Oxoglutarate <=> 3-Oxopropanoate + L-Glutamate (R00908, EC 2.6.1.19). Catalysed by 4-aminobutyrate aminotransferase / (S)-3-amino-2-methylpropionate transaminase: Gabat, 131893129.
Methylmalonate <=> (R)-Methylmalonyl-CoA. Methylmalonate + CoA + ATP <=> (R)-Methylmalonyl-CoA + AMP + Diphosphate (R03383, EC 6.2.1.-). Catalysed by malonyl-CoA/methylmalonyl-CoA synthetase: 131879262, 131883797.
Propanoyl-CoA <=> 2-Methylacetoacetyl-CoA. Propanoyl-CoA + Acetyl-CoA <=> CoA + 2-Methylacetoacetyl-CoA (R00927, EC 2.3.1.16). Catalysed by acetyl-CoA acyltransferase 2: yip2; acetyl-CoA acyltransferase: Mtpbeta.
Propanoyl-CoA <=> Enzyme N6-(S-propyldihydrolipoyl)lysine. Propanoyl-CoA + Enzyme N6-(dihydrolipoyl)lysine <=> CoA + Enzyme N6-(S-propyldihydrolipoyl)lysine (R10998, EC 2.3.1.168). Catalysed by 2-oxoisovalerate dehydrogenase E2 component (dihydrolipoyl transacylase): Dbct.
L-Glutamate <=> L-Glutamine. L-Glutamine + H2O <=> L-Glutamate + Ammonia (R00256, EC 3.5.1.2, 6.3.5.5). Catalysed by glutaminase: 131878968, 131892300; carbamoyl-phosphate synthase / aspartate carbamoyltransferase / dihydroorotase: rudimentary.
2-Oxoglutaramate <=> 2-Oxoglutarate. 2-Oxoglutaramate + H2O <=> 2-Oxoglutarate + Ammonia (R00269, EC 3.5.1.3). Catalysed by omega-amidase: 131876815.
2-Oxoglutarate <=> L-Glutamate. 2 L-Glutamate + NAD+ <=> L-Glutamine + 2-Oxoglutarate + NADH + H+ (R00093, EC 1.4.1.14). Catalysed by glutamate synthase (NADH): 131887265.
L-Glutamate <=> (S)-1-Pyrroline-5-carboxylate. (S)-1-Pyrroline-5-carboxylate + NAD+ + 2 H2O <=> L-Glutamate + NADH + H+ (R00707, EC 1.2.1.88). Catalysed by 1-pyrroline-5-carboxylate dehydrogenase: P5CDh1.
Glycine + 2-Oxoglutarate <=> Glyoxylate + L-Glutamate. Glycine + H2O + Oxygen <=> Glyoxylate + Ammonia + Hydrogen peroxide (R00366, EC 1.4.3.3). Catalysed by D-amino-acid oxidase: 131884774.
Glyoxylate <=> Glycolate. Glycolate + NADP+ <=> Glyoxylate + NADPH + H+ (R00465, EC 1.1.1.79). Catalysed by glyoxylate/hydroxypyruvate reductase: 131877491.
Glyoxylate <=> (4R)-4-Hydroxy-2-oxoglutarate. (4R)-4-Hydroxy-2-oxoglutarate <=> Pyruvate + Glyoxylate (R00471, EC 4.1.3.16). Catalysed by 4-hydroxy-2-oxoglutarate aldolase: 131887655.
(4R)-4-Hydroxy-2-oxoglutarate <=> L-erythro-4-Hydroxyglutamate. L-erythro-4-Hydroxyglutamate + 2-Oxoglutarate <=> (4R)-4-Hydroxy-2-oxoglutarate + L-Glutamate (R05052, EC 2.6.1.1). Catalysed by aspartate aminotransferase, cytoplasmic: 131881047, Got1, 131889732; aspartate aminotransferase, mitochondrial: Got2.
L-erythro-4-Hydroxyglutamate <=> L-1-Pyrroline-3-hydroxy-5-carboxylate. L-1-Pyrroline-3-hydroxy-5-carboxylate + NAD+ + 2 H2O <=> L-erythro-4-Hydroxyglutamate + NADH + H+ (R04444, EC 1.2.1.88). Catalysed by 1-pyrroline-5-carboxylate dehydrogenase: P5CDh1.
L-erythro-4-Hydroxyglutamate <=> L-1-Pyrroline-3-hydroxy-5-carboxylate. L-1-Pyrroline-3-hydroxy-5-carboxylate + NADP+ + 2 H2O <=> L-erythro-4-Hydroxyglutamate + NADPH + H+ (R04445, EC 1.2.1.88). Catalysed by 1-pyrroline-5-carboxylate dehydrogenase: P5CDh1.
L-erythro-4-Hydroxyglutamate <=> L-4-Hydroxyglutamate semialdehyde. L-erythro-4-Hydroxyglutamate + NADH + H+ <=> L-4-Hydroxyglutamate semialdehyde + NAD+ + H2O (R05051, EC 1.2.1.88). Catalysed by 1-pyrroline-5-carboxylate dehydrogenase: P5CDh1.
L-Serine + Glyoxylate <=> Glycine + Hydroxypyruvate. L-Serine + Pyruvate <=> Hydroxypyruvate + L-Alanine (R00585, EC 2.6.1.51). Catalysed by alanine-glyoxylate transaminase / serine-glyoxylate transaminase / serine-pyruvate transaminase: Agxt.
Pyridoxine <=> Pyridoxine phosphate. ATP + Pyridoxine <=> ADP + Pyridoxine phosphate (R01909, EC 2.7.1.35). Catalysed by pyridoxine kinase: 131877934.
Pyridoxine <=> Pyridoxine phosphate. Pyridoxine + Orthophosphate <=> Pyridoxine phosphate + H2O (R01911, EC 3.1.3.74). Catalysed by pyridoxal phosphate phosphatase PHOSPHO2: 131885475.
Hydroxypyruvate <=> 2-Hydroxy-3-oxopropanoate (R01394, EC 5.3.1.22). Catalysed by hydroxypyruvate isomerase: Gip (131886889).
Glycine <=> L-2-Amino-3-oxobutanoic acid. Acetyl-CoA + Glycine <=> CoA + L-2-Amino-3-oxobutanoic acid (R00371, EC 2.3.1.29). Catalysed by glycine C-acetyltransferase: Gcat (131893444).
L-Threonine <=> L-2-Amino-3-oxobutanoic acid. L-Threonine + NAD+ <=> L-2-Amino-3-oxobutanoic acid + NADH + H+ (R01465, EC 1.1.1.103). Catalysed by threonine 3-dehydrogenase: Tdh (131885463).
Acetate <=> Acetyl adenylate. ATP + Acetate <=> Diphosphate + Acetyl adenylate (R00316, EC 6.2.1.1). Catalysed by acetyl-CoA synthetase: AcCoAS, 131891000.
Acetyl adenylate <=> Acetyl-CoA. Acetyl adenylate + CoA <=> AMP + Acetyl-CoA (R00236, EC 6.2.1.1). Catalysed by acetyl-CoA synthetase: AcCoAS, 131891000.
Acetaldehyde <=> Acetate. Acetaldehyde + NAD+ + H2O <=> Acetate + NADH + H+ (R00710, EC 1.2.1.3). Catalysed by aldehyde dehydrogenase (NAD+): Aldh, 131881446, 131882968; aldehyde dehydrogenase family 9 member A1: 131890186; aldehyde dehydrogenase family 7 member A1: Aldh7A1.
Acetaldehyde <=> Acetate. Acetaldehyde + NADP+ + H2O <=> Acetate + NADPH + H+ (R00711, EC 1.2.1.5). Catalysed by aldehyde dehydrogenase (NAD(P)+): 131880584, 131881826.
Pyruvate <=> Acetyl-CoA. Pyruvate + CoA + NAD+ <=> Acetyl-CoA + CO2 + NADH + H+ (R00209, EC 1.2.1.104). Catalysed by pyruvate dehydrogenase E1 component subunit alpha: 131881335; pyruvate dehydrogenase E1 component subunit beta: Pdhb (131885639); dihydrolipoyl dehydrogenase: 131893311; pyruvate dehydrogenase E2 component (dihydrolipoyllysine-residue acetyltransferase): 131881795, muc (131889720).
Pyruvate <=> (R)-Lactate. (R)-Lactate + NAD+ <=> Pyruvate + NADH + H+ (R00704, EC 1.1.1.28). Catalysed by D-lactate dehydrogenase: 131881313.
Pyruvate <=> L-Cysteine. L-Cysteine + H2O <=> Hydrogen sulfide + Pyruvate + Ammonia (R00782, EC 4.4.1.1, 4.4.1.13). Catalysed by kynurenine---oxoglutarate transaminase / cysteine-S-conjugate beta-lyase / glutamine---phenylpyruvate transaminase: Kyat; cystathionine gamma-lyase: 131881508.
L-Cystine <=> Thiocysteine. L-Cystine + H2O <=> Pyruvate + Ammonia + Thiocysteine (R02408, EC 4.4.1.1, 4.4.1.13). Catalysed by kynurenine---oxoglutarate transaminase / cysteine-S-conjugate beta-lyase / glutamine---phenylpyruvate transaminase: Kyat; cystathionine gamma-lyase: 131881508.
L-Cysteate <=> 3-Sulfopyruvate. L-Cysteate + 2-Oxoglutarate <=> 3-Sulfopyruvate + L-Glutamate (R02433, EC 2.6.1.1). Catalysed by aspartate aminotransferase, cytoplasmic: 131881047, Got1, 131889732; aspartate aminotransferase, mitochondrial: Got2.
3-Sulfinylpyruvate <=> 3-Sulfino-L-alanine. 3-Sulfino-L-alanine + 2-Oxoglutarate <=> 3-Sulfinylpyruvate + L-Glutamate (R02619, EC 2.6.1.1). Catalysed by aspartate aminotransferase, cytoplasmic: 131881047, Got1, 131889732; aspartate aminotransferase, mitochondrial: Got2.
3-Sulfino-L-alanine <=> L-Cysteine. L-Cysteine + Oxygen <=> 3-Sulfino-L-alanine (R00893, EC 1.13.11.20). Catalysed by cysteine dioxygenase: 131879407.
L-Cysteine + [Enzyme]-cysteine <=> [Enzyme]-S-sulfanylcysteine. [Enzyme]-cysteine + L-Cysteine <=> [Enzyme]-S-sulfanylcysteine + L-Alanine (R07460, EC 2.8.1.7). Catalysed by cysteine desulfurase: 131883414.
3-Sulfino-L-alanine <=> Hypotaurine. 3-Sulfino-L-alanine <=> Hypotaurine + CO2 (R02466, EC 4.1.1.15, 4.1.1.29). Catalysed by glutamate decarboxylase: Gad1; sulfinoalanine decarboxylase / aspartate 1-decarboxylase: 131877242, 131882931.
Taurine <=> L-Cysteate. L-Cysteate <=> Taurine + CO2 (R01682, EC 4.1.1.15, 4.1.1.29). Catalysed by glutamate decarboxylase: Gad1; sulfinoalanine decarboxylase / aspartate 1-decarboxylase: 131877242, 131882931.
Mercaptopyruvate <=> L-Cysteine. L-Cysteine + 2-Oxoglutarate <=> Mercaptopyruvate + Glutamate (R00896, EC 2.6.1.1). Catalysed by aspartate aminotransferase, cytoplasmic: 131881047, Got1, 131889732; aspartate aminotransferase, mitochondrial: Got2.
Phosphoenolpyruvate <=> Pyruvate. Nucleoside triphosphate + Pyruvate <=> NDP + Phosphoenolpyruvate (R02320, EC 2.7.1.40). Catalysed by pyruvate kinase: 131884415.
Oxaloacetate <=> L-Aspartate. L-Aspartate + H2O + Oxygen <=> Oxaloacetate + Ammonia + Hydrogen peroxide (R00357, EC 1.4.3.2). Catalysed by L-amino-acid oxidase: 131876857, 131891894.
2-Oxoglutarate <=> Succinyl-CoA. 2-Oxoglutarate + CoA + NAD+ <=> Succinyl-CoA + CO2 + NADH + H+ (R08549, EC 1.2.1.105). Catalysed by 2-oxoglutarate dehydrogenase E1 component: Nc73EF; dihydrolipoyl dehydrogenase: 131893311; 2-oxoglutarate dehydrogenase E2 component (dihydrolipoamide succinyltransferase): 131877067.
D-Glutamate <=> D-Glutamine. D-Glutamine + H2O <=> D-Glutamate + Ammonia (R01579, EC 3.5.1.2). Catalysed by glutaminase: 131878968, 131892300.
Desmosterol <=> Cholesterol. Cholesterol + NADP+ <=> Desmosterol + H+ + NADPH (R01457, EC 1.3.1.72). Catalysed by Delta24-sterol reductase: 131880018, 131880020, 131882129.
7-Dehydrodesmosterol <=> 7-Dehydrocholesterol. 7-Dehydrodesmosterol + NADPH + H+ <=> 7-Dehydrocholesterol + NADP+ (R07507, EC 1.3.1.72). Catalysed by Delta24-sterol reductase: 131880018, 131880020, 131882129.
Lathosterol <=> 5alpha-Cholesta-7,24-dien-3beta-ol. Lathosterol + NADP+ <=> 5alpha-Cholesta-7,24-dien-3beta-ol + NADPH + H+ (R05703, EC 1.3.1.72). Catalysed by Delta24-sterol reductase: 131880018, 131880020, 131882129.
2-Methylpropanoyl-CoA <=> 2-Methylprop-2-enoyl-CoA. 2-Methylpropanoyl-CoA + Acceptor <=> 2-Methylprop-2-enoyl-CoA + Reduced acceptor (R02661, EC 1.3.8.1, 1.3.8.7, 1.3.99.-). Catalysed by butyryl-CoA dehydrogenase: 131888371; acyl-CoA dehydrogenase: Mcad; isobutyryl-CoA dehydrogenase: 131877321.
2-Methylprop-2-enoyl-CoA <=> (S)-3-Hydroxyisobutyryl-CoA. 2-Methylprop-2-enoyl-CoA + H2O <=> (S)-3-Hydroxyisobutyryl-CoA (R04224, EC 4.2.1.17). Catalysed by enoyl-CoA hydratase: Echs1; enoyl-CoA hydratase / long-chain 3-hydroxyacyl-CoA dehydrogenase: Mtpalpha.
(S)-3-Hydroxyisobutyryl-CoA <=> (S)-3-Hydroxyisobutyrate. (S)-3-Hydroxyisobutyryl-CoA + H2O <=> CoA + (S)-3-Hydroxyisobutyrate (R05064, EC 3.1.2.4). Catalysed by 3-hydroxyisobutyryl-CoA hydrolase: Hibch.
(S)-3-Hydroxyisobutyrate <=> (S)-Methylmalonate semialdehyde. (S)-3-Hydroxyisobutyrate + NAD+ <=> (S)-Methylmalonate semialdehyde + NADH + H+ (R05066, EC 1.1.1.31). Catalysed by 3-hydroxyisobutyrate dehydrogenase: 131888556.
(S)-Methylmalonate semialdehyde <=> Propanoyl-CoA. (S)-Methylmalonate semialdehyde + CoA + NAD+ <=> Propanoyl-CoA + CO2 + NADH + H+ (R00935, EC 1.2.1.27). Catalysed by malonate-semialdehyde dehydrogenase (acetylating) / methylmalonate-semialdehyde dehydrogenase: 131883623.
(S)-Methylmalonate semialdehyde <=> Methylmalonate. (S)-Methylmalonate semialdehyde + NAD+ + H2O <=> Methylmalonate + NADH + H+ (R03869, EC 1.2.1.3). Catalysed by aldehyde dehydrogenase (NAD+): Aldh, 131881446, 131882968; aldehyde dehydrogenase family 9 member A1: 131890186; aldehyde dehydrogenase family 7 member A1: Aldh7A1.
(S)-Methylmalonate semialdehyde <=> L-3-Aminoisobutanoate. L-3-Aminoisobutanoate + 2-Oxoglutarate <=> (S)-Methylmalonate semialdehyde + L-Glutamate (R04188, EC 2.6.1.22). Catalysed by 4-aminobutyrate aminotransferase / (S)-3-amino-2-methylpropionate transaminase: Gabat, 131893129.
2-Methylpropanoyl-CoA <=> [Dihydrolipoyllysine-residue (2-methylpropanoyl)transferase] S-(2-methylpropanoyl)dihydrolipoyllysine. 2-Methylpropanoyl-CoA + Enzyme N6-(dihydrolipoyl)lysine <=> CoA + [Dihydrolipoyllysine-residue (2-methylpropanoyl)transferase] S-(2-methylpropanoyl)dihydrolipoyllysine (R02662, EC 2.3.1.168). Catalysed by 2-oxoisovalerate dehydrogenase E2 component (dihydrolipoyl transacylase): Dbct.
(9Z,12Z,15Z)-Octadecatrienoic acid <=> Phosphatidylcholine. Phosphatidylcholine + H2O <=> 1-Acyl-sn-glycero-3-phosphocholine + (9Z,12Z,15Z)-Octadecatrienoic acid (R07859, EC 3.1.1.4). Catalysed by secretory phospholipase A2: 131890676; calcium-independent phospholipase A2: 131892256; HRAS-like suppressor 3: 131893070.
Phosphatidylcholine <=> Phosphatidate. Phosphatidylcholine + H2O <=> Phosphatidate + Choline (R01310, EC 3.1.4.4). Catalysed by phospholipase D1/2: 131878651, 131887698; phospholipase D3/4: 131881762.
Phosphatidylcholine <=> Phosphatidylserine. Phosphatidylcholine + L-Serine <=> Phosphatidylserine + Choline (R07377). Catalysed by phosphatidylserine synthase 1: l(3)77CDf (131883491).
(9Z,12Z,15Z)-Octadecatrienoic acid <=> Phosphatidylcholine. Phosphatidylcholine + H2O <=> 2-Acyl-sn-glycero-3-phosphocholine + (9Z,12Z,15Z)-Octadecatrienoic acid (R07860, EC 3.1.1.32). Catalysed by HRAS-like suppressor 3: 131893070.
Phenylpyruvate <=> 2-Hydroxyphenylacetate. Phenylpyruvate + Oxygen <=> 2-Hydroxyphenylacetate + CO2 (R01372, EC 1.13.11.27). Catalysed by 4-hydroxyphenylpyruvate dioxygenase: 131888200.
L-Phenylalanine <=> Phenylpyruvate. L-Phenylalanine + H2O + Oxygen <=> Phenylpyruvate + Ammonia + Hydrogen peroxide (R00689, EC 1.4.3.2). Catalysed by L-amino-acid oxidase: 131876857, 131891894.
Phenylacetic acid <=> Phenylacetaldehyde. Phenylacetaldehyde + NAD+ + H2O <=> Phenylacetic acid + NADH + H+ (R02536, EC 1.2.1.5). Catalysed by aldehyde dehydrogenase (NAD(P)+): 131880584, 131881826.
Phenylacetic acid <=> Phenylacetaldehyde. Phenylacetaldehyde + NADP+ + H2O <=> Phenylacetic acid + NADPH + H+ (R02537, EC 1.2.1.5). Catalysed by aldehyde dehydrogenase (NAD(P)+): 131880584, 131881826.
3-Fumarylpyruvate <=> Fumarate + Pyruvate. 3-Fumarylpyruvate + H2O <=> Fumarate + Pyruvate (R01085, EC 3.7.1.5). Catalysed by acylpyruvate hydrolase: 131880471, 131881224.
L-Phenylalanine <=> Phenethylamine. L-Phenylalanine <=> Phenethylamine + CO2 (R00699, EC 4.1.1.28). Catalysed by aromatic-L-amino-acid/L-tryptophan decarboxylase: 131879235, 131890806.
L-Phenylalanine <=> L-Tyrosine. Tetrahydrobiopterin + L-Phenylalanine + Oxygen <=> Dihydrobiopterin + L-Tyrosine + H2O (R01795, EC 1.14.16.1). Catalysed by phenylalanine-4-hydroxylase: 131878039.
4-Hydroxyphenylacetaldehyde <=> 4-Hydroxyphenylacetate. 4-Hydroxyphenylacetaldehyde + NAD+ + H2O <=> 4-Hydroxyphenylacetate + NADH + H+ (R02695, EC 1.2.1.5). Catalysed by aldehyde dehydrogenase (NAD(P)+): 131880584, 131881826.
4-Hydroxyphenylacetaldehyde <=> 4-Hydroxyphenylacetate. 4-Hydroxyphenylacetaldehyde + NADP+ + H2O <=> 4-Hydroxyphenylacetate + NADPH + H+ (R02697, EC 1.2.1.5). Catalysed by aldehyde dehydrogenase (NAD(P)+): 131880584, 131881826.
Mandelonitrile <=> Prunasin. Prunasin + H2O <=> Mandelonitrile + D-Glucose (R02558, EC 3.2.1.21). Catalysed by beta-glucosidase: 131888483.
Prunasin <=> Amygdalin. Prunasin + D-Glucose <=> Amygdalin + H2O (R02985, EC 3.2.1.21). Catalysed by beta-glucosidase: 131888483.
Caffeate <=> Caffeoyl-CoA. ATP + Caffeate + CoA <=> AMP + Diphosphate + Caffeoyl-CoA (R01943, EC 6.2.1.12). Catalysed by 4-coumarate--CoA ligase: 131888542.
Quercetin <=> Isoquercitrin. Isoquercitrin + H2O <=> Quercetin + beta-D-Glucose (R13065, EC 3.2.1.21). Catalysed by beta-glucosidase: 131888483.
Ferulate <=> Feruloyl-CoA. ATP + Ferulate + CoA <=> AMP + Diphosphate + Feruloyl-CoA (R02194, EC 6.2.1.12). Catalysed by 4-coumarate--CoA ligase: 131888542.
Sinapate <=> Sinapoyl-CoA. ATP + Sinapate + CoA <=> AMP + Diphosphate + Sinapoyl-CoA (R02221, EC 6.2.1.12). Catalysed by 4-coumarate--CoA ligase: 131888542.
5-Hydroxyferulic acid <=> 5-Hydroxyferuloyl-CoA. 5-Hydroxyferulic acid + CoA + ATP <=> 5-Hydroxyferuloyl-CoA + AMP + Diphosphate (R06583, EC 6.2.1.12). Catalysed by 4-coumarate--CoA ligase: 131888542.
4-Coumaryl alcohol <=> p-Hydroxyphenyl lignin (R04007, EC 1.11.1.7). Catalysed by peroxiredoxin 6: Prx6a (131893231).
Coniferyl alcohol <=> Guaiacyl lignin (R02596, EC 1.11.1.7). Catalysed by peroxiredoxin 6: Prx6a.
Sinapyl alcohol <=> Syringyl lignin (R03919, EC 1.11.1.7). Catalysed by peroxiredoxin 6: Prx6a.
2,3-Bisphospho-D-glycerate <=> 2-Phospho-D-glycerate. 2,3-Bisphospho-D-glycerate + H2O <=> 2-Phospho-D-glycerate + Orthophosphate (R09532, EC 3.1.3.80). Catalysed by multiple inositol-polyphosphate phosphatase / 2,3-bisphosphoglycerate 3-phosphatase: 131878239, 131890681.
D-Ribulose 5-phosphate <=> D-Ribulose. ATP + D-Ribulose <=> ADP + D-Ribulose 5-phosphate (R01526, EC 2.7.1.47). Catalysed by D-ribulokinase: 131879747.
GMP <=> GDP. GDP + H2O <=> GMP + Orthophosphate (R00328, EC 3.6.1.5, 3.6.1.6). Catalysed by apyrase: 131879425, 131879484, 131879634, 131893176; ectonucleoside triphosphate diphosphohydrolase 5/6: NTPase (131885393), 131888956; soluble calcium-activated nucleotidase 1: 131877346; ectonucleoside triphosphate diphosphohydrolase 4: 131881088.
GDP <=> GTP. GTP + H2O <=> GDP + Orthophosphate (R00335, EC 3.6.1.5). Catalysed by apyrase: 131879425, 131879484, 131879634, 131893176.
Guanosine 3'-diphosphate 5'-triphosphate <=> Guanosine 3',5'-bis(diphosphate). Guanosine 3'-diphosphate 5'-triphosphate + H2O <=> Guanosine 3',5'-bis(diphosphate) + Orthophosphate (R03409, EC 3.6.1.11). Catalysed by exopolyphosphatase: 131889184.
Guanosine 3',5'-bis(diphosphate) <=> GDP. Guanosine 3',5'-bis(diphosphate) + H2O <=> GDP + Diphosphate (R00336, EC 3.1.7.2). Catalysed by guanosine-3',5'-bis(diphosphate) 3'-pyrophosphohydrolase: Mesh1 (131882539).
GDP <=> GTP. GTP + Pyruvate <=> GDP + Phosphoenolpyruvate (R00430, EC 2.7.1.40). Catalysed by pyruvate kinase: 131884415.
GTP <=> 3',5'-Cyclic GMP. GTP <=> 3',5'-Cyclic GMP + Diphosphate (R00434, EC 4.6.1.1, 4.6.1.2). Catalysed by guanylate cyclase, other: 131891810; adenylate cyclase 2: 131876822, 131882946; guanylate cyclase soluble subunit beta: 131882228, 131882517, Gyc88E (131893046); atrial natriuretic peptide receptor 1: 131892768.
3',5'-Cyclic GMP <=> GMP. 3',5'-Cyclic GMP + H2O <=> GMP (R01234, EC 3.1.4.17, 3.1.4.35). Catalysed by calcium/calmodulin-dependent 3',5'-cyclic nucleotide phosphodiesterase: 131885275; retinal rod rhodopsin-sensitive cGMP 3',5'-cyclic phosphodiesterase subunit delta: PrBP (131886960); high affinity cGMP-specific 3',5'-cyclic phosphodiesterase 9: 131890625; cGMP-specific 3',5'-cyclic phosphodiesterase: Pde11 (131877104), 131888889; cGMP-specific 3',5'-cyclic phosphodiesterase, invertebrate: 131880232; cGMP-dependent 3',5'-cyclic phosphodiesterase: 131877915; cAMP and cAMP-inhibited cGMP 3',5'-cyclic phosphodiesterase 10: 131885892.
Guanine <=> GMP. GMP + Diphosphate <=> Guanine + 5-Phospho-alpha-D-ribose 1-diphosphate (R01229, EC 2.4.2.8). Catalysed by hypoxanthine phosphoribosyltransferase: 131883477, 131892175.
Xanthine <=> Xanthosine 5'-phosphate. Xanthosine 5'-phosphate + Diphosphate <=> Xanthine + 5-Phospho-alpha-D-ribose 1-diphosphate (R02142, EC 2.4.2.8). Catalysed by hypoxanthine phosphoribosyltransferase: 131883477, 131892175.
Xanthosine 5'-phosphate <=> Xanthosine. Xanthosine 5'-phosphate + H2O <=> Xanthosine + Orthophosphate (R02719, EC 3.1.3.5). Catalysed by 5'-nucleotidase: 131885206, Nt5b; 5'-nucleotidase: 131888312, 131892816, 131893365.
Xanthosine <=> Xanthine. Xanthosine + Orthophosphate <=> Xanthine + alpha-D-Ribose 1-phosphate (R02297, EC 2.4.2.1). Catalysed by purine-nucleoside phosphorylase: 131885169, 131888489.
1-Methylxanthine <=> 1,7-Dimethylxanthine. 1,7-Dimethylxanthine <=> 1-Methylxanthine (R07943, EC 1.14.14.1). Catalysed by cytochrome P450 family 1 subfamily A2: 131883248.
1,7-Dimethylxanthine <=> 1,7-Dimethyluric acid (R07945, EC 1.14.14.1). Catalysed by cytochrome P450 family 1 subfamily A2: 131883248.
1,7-Dimethylxanthine <=> 1,7-Dimethyluric acid. 1,7-Dimethylxanthine + Oxygen + H2O <=> 1,7-Dimethyluric acid + Hydrogen peroxide (R07977, EC 1.17.3.2). Catalysed by xanthine dehydrogenase/oxidase: 131881123, 131881124, 131881125, 131883888, ry.
dGTP <=> dGMP. dGTP + H2O <=> dGMP + Diphosphate (R01855, EC 3.6.1.-). Catalysed by XTP/dITP diphosphohydrolase: 131880538.
Deoxyguanosine <=> dGMP. ATP + Deoxyguanosine <=> ADP + dGMP (R01967, EC 2.7.1.145). Catalysed by deoxynucleoside kinase: 131878958, 131879683, 131882528, 131885170, 131889936.
Deoxyguanosine <=> dGMP. dGMP + H2O <=> Deoxyguanosine + Orthophosphate (R01968, EC 3.1.3.5). Catalysed by 5'-nucleotidase: 131885206, Nt5b; 5'-nucleotidase: 131888312, 131892816, 131893365.
Deoxyguanosine <=> Guanine. Deoxyguanosine + Orthophosphate <=> Guanine + 2-Deoxy-D-ribose 1-phosphate (R01969, EC 2.4.2.1). Catalysed by purine-nucleoside phosphorylase: 131885169, 131888489.
Tetrahydrofolate <=> 10-Formyltetrahydrofolate. 10-Formyltetrahydrofolate + NADP+ + H2O <=> Tetrahydrofolate + CO2 + NADPH + H+ (R00941, EC 1.5.1.6). Catalysed by formyltetrahydrofolate dehydrogenase: 131890508.
5,10-Methylenetetrahydrofolate <=> 5-Methyltetrahydrofolate. 5-Methyltetrahydrofolate + NADP+ <=> 5,10-Methylenetetrahydrofolate + NADPH + H+ (R01224, EC 1.5.1.53). Catalysed by methylenetetrahydrofolate reductase (NADPH): 131884906.
Tetrahydrofolate <=> Folinic acid. Folinic acid + L-Glutamate <=> Tetrahydrofolate + N-Formyl-L-glutamate (R03189, EC 2.1.2.5). Catalysed by glutamate formiminotransferase / formiminotetrahydrofolate cyclodeaminase: 131882585.
5,10-Methenyltetrahydrofolate <=> 5-Formiminotetrahydrofolate. 5-Formiminotetrahydrofolate + H+ <=> 5,10-Methenyltetrahydrofolate + Ammonia (R02302, EC 4.3.1.4). Catalysed by glutamate formiminotransferase / formiminotetrahydrofolate cyclodeaminase: 131882585.
L-Methionine <=> 4-Methylthio-2-oxobutanoic acid. L-Methionine + H2O + Oxygen <=> 4-Methylthio-2-oxobutanoic acid + Ammonia + Hydrogen peroxide (R00648, EC 1.4.3.2). Catalysed by L-amino-acid oxidase: 131876857, 131891894.
Methanethiol <=> Hydrogen sulfide. Methanethiol + Oxygen + H2O <=> Hydrogen sulfide + Formaldehyde + Hydrogen peroxide (R01851, EC 1.8.3.4). Catalysed by methanethiol oxidase: 131876799.
ADP <=> AMP. ADP + H2O <=> AMP + Orthophosphate (R00122, EC 3.6.1.5). Catalysed by apyrase: 131879425, 131879484, 131879634, 131893176.
AMP <=> Adenosine. ATP + Adenosine <=> ADP + AMP (R00185, EC 2.7.1.20). Catalysed by adenosine kinase: Adk2 (131883152).
Adenosine <=> Adenine. Adenosine + Orthophosphate <=> Adenine + alpha-D-Ribose 1-phosphate (R01561, EC 2.4.2.1). Catalysed by purine-nucleoside phosphorylase: 131885169, 131888489.
AMP <=> Adenine. AMP + Diphosphate <=> Adenine + 5-Phospho-alpha-D-ribose 1-diphosphate (R00190, EC 2.4.2.7). Catalysed by adenine phosphoribosyltransferase: Aprt (131892752).
ATP <=> 3',5'-Cyclic AMP. ATP <=> 3',5'-Cyclic AMP + Diphosphate (R00089, EC 4.6.1.1). Catalysed by adenylate cyclase 2: 131876822, 131882946.
3',5'-Cyclic AMP <=> AMP. 3',5'-Cyclic AMP + H2O <=> AMP (R00191, EC 3.1.4.17, 3.1.4.53). Catalysed by cAMP-specific phosphodiesterase 4: 131876885, 131876886, 131893670; calcium/calmodulin-dependent 3',5'-cyclic nucleotide phosphodiesterase: 131885275; cGMP-dependent 3',5'-cyclic phosphodiesterase: 131877915; high affinity cAMP-specific 3',5'-cyclic phosphodiesterase 7: 131887972; high affinity cAMP-specific and IBMX-insensitive 3',5'-cyclic phosphodiesterase 8: 131879668; cAMP and cAMP-inhibited cGMP 3',5'-cyclic phosphodiesterase 10: 131885892.
dATP <=> dADP. dATP + Pyruvate <=> dADP + Phosphoenolpyruvate (R01138, EC 2.7.1.40). Catalysed by pyruvate kinase: 131884415.
dADP <=> dAMP. ATP + dAMP <=> ADP + dADP (R01547, EC 2.7.4.3). Catalysed by adenylate kinase: 131877347, Ak2, 131887603; adenylate kinase: Ak6.
dAMP <=> Deoxyadenosine. dAMP + H2O <=> Deoxyadenosine + Orthophosphate (R02088, EC 3.1.3.5). Catalysed by 5'-nucleotidase: 131885206, Nt5b; 5'-nucleotidase: 131888312, 131892816, 131893365.
Deoxyadenosine <=> Deoxyinosine. Deoxyadenosine + H2O <=> Deoxyinosine + Ammonia (R02556, EC 3.5.4.4). Catalysed by adenosine deaminase: 131880092, 131888100; adenosine deaminase CECR1: 131882191, 131882525.
Deoxyadenosine <=> Adenine. Deoxyadenosine + Orthophosphate <=> Adenine + 2-Deoxy-D-ribose 1-phosphate (R02557, EC 2.4.2.1). Catalysed by purine-nucleoside phosphorylase: 131885169, 131888489.
dAMP <=> Deoxyadenosine. ATP + Deoxyadenosine <=> ADP + dAMP (R02089, EC 2.7.1.145). Catalysed by deoxynucleoside kinase: 131878958, 131879683, 131882528, 131885170, 131889936.
Sulfite <=> Sulfate. Sulfite + Oxygen + H2O <=> Sulfate + Hydrogen peroxide (R00533, EC 1.8.3.1). Catalysed by sulfite oxidase: shop (131884674).
Hydrogen sulfide <=> S-Sulfanylglutathione. Hydrogen sulfide + Glutathione + Quinone <=> S-Sulfanylglutathione + Hydroquinone (R11929, EC 1.8.5.8). Catalysed by eukaryotic sulfide quinone oxidoreductase: Sqor (131881785).
S-Sulfanylglutathione <=> Sulfite. S-Sulfanylglutathione + Oxygen + H2O <=> Glutathione + Sulfite (R08678, EC 1.13.11.18). Catalysed by sulfur dioxygenase: 131890323.
